Microbial metabolism in diverse environments - Marasmius oreades (fairy-ring mushroom) (part 1 of 2)
KEGG pathway more01120
Organism: Marasmius oreades (fairy-ring mushroom) (Eukaryotes > Fungi > Basidiomycetes > Agaricomycetes)
Derived from the reference map by orthology, which does not show that the pathway is active here.
Class: Pathway map

Pentose phosphate pathway (Pentose phosphate cycle) (module M00004, complete in this genome)
(1) beta-D-Glucose 6-phosphate <=> D-Glucono-1,5-lactone 6-phosphate. beta-D-Glucose 6-phosphate + NADP+ <=> D-Glucono-1,5-lactone 6-phosphate + NADPH + H+ (R02736, EC 1.1.1.363, 1.1.1.49). Catalysed by glucose-6-phosphate 1-dehydrogenase: E1B28_004347 (66073423). Alternatively: beta-D-Glucose 6-phosphate + NAD+ <=> D-Glucono-1,5-lactone 6-phosphate + NADH + H+ (R10907, EC 1.1.1.363). Catalysed by glucose-6-phosphate 1-dehydrogenase: E1B28_004347.
(2) D-Glucono-1,5-lactone 6-phosphate <=> 6-Phospho-D-gluconate. D-Glucono-1,5-lactone 6-phosphate + H2O <=> 6-Phospho-D-gluconate (R02035, EC 3.1.1.31). Catalysed by 6-phosphogluconolactonase: E1B28_001281 (66070357).
(3) 6-Phospho-D-gluconate <=> D-Ribulose 5-phosphate. 6-Phospho-D-gluconate + NADP+ <=> D-Ribulose 5-phosphate + CO2 + NADPH + H+ (R01528, EC 1.1.1.44). Catalysed by 6-phosphogluconate dehydrogenase: DOR14 (66070363). Alternatively: 6-Phospho-D-gluconate + NAD+ <=> D-Ribulose 5-phosphate + CO2 + NADH + H+ (R10221, EC 1.1.1.343). Catalysed by 6-phosphogluconate dehydrogenase: DOR14.
(4) D-Ribulose 5-phosphate <=> D-Xylulose 5-phosphate (R01529, EC 5.1.3.1). Catalysed by ribulose-phosphate 3-epimerase: E1B28_001041 (66070117).
(5) From the product of step 3: D-Ribulose 5-phosphate <=> D-Ribose 5-phosphate. D-Ribose 5-phosphate <=> D-Ribulose 5-phosphate (R01056, EC 5.3.1.6). Catalysed by ribose 5-phosphate isomerase A: RKI1 (66080490).
(6) D-Ribose 5-phosphate + D-Xylulose 5-phosphate <=> Sedoheptulose 7-phosphate + D-Glyceraldehyde 3-phosphate. Sedoheptulose 7-phosphate + D-Glyceraldehyde 3-phosphate <=> D-Ribose 5-phosphate + D-Xylulose 5-phosphate (R01641, EC 2.2.1.1). Catalysed by transketolase: TKL1 (66077685).
(7) Sedoheptulose 7-phosphate + D-Glyceraldehyde 3-phosphate <=> D-Erythrose 4-phosphate + D-Fructose 6-phosphate (R08575, EC 2.2.1.2). Catalysed by transaldolase: TAL1 (66074876), E1B28_008461 (66077537).
(8) D-Erythrose 4-phosphate + D-Xylulose 5-phosphate <=> D-Fructose 6-phosphate + D-Glyceraldehyde 3-phosphate. D-Fructose 6-phosphate + D-Glyceraldehyde 3-phosphate <=> D-Erythrose 4-phosphate + D-Xylulose 5-phosphate (R01067, EC 2.2.1.1). Catalysed by transketolase: TKL1.
(9) D-Fructose 6-phosphate <=> alpha-D-Glucose 6-phosphate. alpha-D-Glucose 6-phosphate <=> D-Fructose 6-phosphate (R13199, EC 5.3.1.9). Catalysed by glucose-6-phosphate isomerase: GPI1 (66076262).
(10) alpha-D-Glucose 6-phosphate <=> beta-D-Glucose 6-phosphate (R02739, EC 5.1.3.15, 5.3.1.9). Catalysed by glucose-6-phosphate 1-epimerase: E1B28_001092 (66070168); glucose-6-phosphate isomerase: GPI1.

Assimilatory sulfate reduction, sulfate => H2S (module M00176, complete in this genome)
(1) Sulfate <=> Adenylyl sulfate. ATP + Sulfate <=> Diphosphate + Adenylyl sulfate (R00529, EC 2.7.7.4). Catalysed by sulfate adenylyltransferase: MET3 (66069766).
(2) Adenylyl sulfate <=> 3'-Phosphoadenylyl sulfate. ATP + Adenylyl sulfate <=> ADP + 3'-Phosphoadenylyl sulfate (R00509, EC 2.7.1.25). Catalysed by adenylylsulfate kinase: MET14 (66079011).
(3) 3'-Phosphoadenylyl sulfate <=> Sulfite. Thioredoxin + 3'-Phosphoadenylyl sulfate <=> Thioredoxin disulfide + Sulfite + Adenosine 3',5'-bisphosphate (R02021, EC 1.8.4.8). Catalysed by phosphoadenosine phosphosulfate reductase: E1B28_004727 (66073803).
(4) Sulfite <=> Hydrogen sulfide. Hydrogen sulfide + 3 NADP+ + 3 H2O <=> Sulfite + 3 NADPH + 3 H+ (R00858, EC 1.8.1.2). Catalysed by sulfite reductase (NADPH) flavoprotein alpha-component: E1B28_004490 (66073566); sulfite reductase (NADPH) hemoprotein beta-component: E1B28_007453 (66076529).

Reductive pentose phosphate cycle (Calvin cycle) (module M00165, partly present)
(1) CO2 + D-Ribulose 1,5-bisphosphate <=> 3-Phospho-D-glycerate. Reaction R00024. No gene is listed for this step.
(2) 3-Phospho-D-glycerate <=> 3-Phospho-D-glyceroyl phosphate. ATP + 3-Phospho-D-glycerate <=> ADP + 3-Phospho-D-glyceroyl phosphate (R01512, EC 2.7.2.3). Catalysed by phosphoglycerate kinase: E1B28_008530 (66077606).
(3) 3-Phospho-D-glyceroyl phosphate <=> D-Glyceraldehyde 3-phosphate. D-Glyceraldehyde 3-phosphate + Orthophosphate + NAD+ <=> 3-Phospho-D-glyceroyl phosphate + NADH + H+ (R01061, EC 1.2.1.12). Catalysed by glyceraldehyde 3-phosphate dehydrogenase (phosphorylating): E1B28_013395 (66082470).
(4) D-Glyceraldehyde 3-phosphate <=> Glycerone phosphate (R01015, EC 5.3.1.1). Catalysed by triosephosphate isomerase (TIM): E1B28_006019 (66075095).
(5) D-Glyceraldehyde 3-phosphate + Glycerone phosphate <=> D-Fructose 1,6-bisphosphate. D-Fructose 1,6-bisphosphate <=> Glycerone phosphate + D-Glyceraldehyde 3-phosphate (R01068, EC 4.1.2.13). Catalysed by fructose-bisphosphate aldolase, class I: E1B28_012310 (66081385); fructose-bisphosphate aldolase, class II: E1B28_003236 (66072312), E1B28_003881 (66072957).
(6) D-Fructose 1,6-bisphosphate <=> D-Fructose 6-phosphate. D-Fructose 1,6-bisphosphate + H2O <=> D-Fructose 6-phosphate + Orthophosphate (R00762, EC 3.1.3.11). Catalysed by fructose-1,6-bisphosphatase I: E1B28_008808 (66077884).
(7) D-Fructose 6-phosphate + D-Glyceraldehyde 3-phosphate <=> D-Erythrose 4-phosphate + D-Xylulose 5-phosphate. Reaction R01067 (TKL1), as in step 8 of module M00004.
(8) D-Erythrose 4-phosphate + Glycerone phosphate <=> Sedoheptulose 1,7-bisphosphate. Sedoheptulose 1,7-bisphosphate <=> Glycerone phosphate + D-Erythrose 4-phosphate (R01829, EC 4.1.2.13). Catalysed by fructose-bisphosphate aldolase, class I: E1B28_012310; fructose-bisphosphate aldolase, class II: E1B28_003236, E1B28_003881.
(9) From the product of step 7: D-Erythrose 4-phosphate + D-Fructose 6-phosphate <=> Sedoheptulose 7-phosphate + D-Glyceraldehyde 3-phosphate. Reaction R08575 (TAL1, E1B28_008461), as in step 7 of module M00004.
(10) From the product of step 8: Sedoheptulose 1,7-bisphosphate <=> Sedoheptulose 7-phosphate. Reaction R01845. No gene is listed for this step.
(11) Sedoheptulose 7-phosphate + D-Glyceraldehyde 3-phosphate <=> D-Ribose 5-phosphate + D-Xylulose 5-phosphate. Reaction R01641 (TKL1), as in step 6 of module M00004.
(12) D-Ribose 5-phosphate <=> D-Ribulose 5-phosphate. Reaction R01056 (RKI1), as in step 5 of module M00004.
(13) From the product of step 11: D-Xylulose 5-phosphate <=> D-Ribulose 5-phosphate. Reaction R01529 (E1B28_001041), as in step 4 of module M00004.
(14) D-Ribulose 5-phosphate <=> D-Ribulose 1,5-bisphosphate. Reaction R01523. No gene is listed for this step.

C4-dicarboxylic acid cycle, phosphoenolpyruvate carboxykinase type (module M00170, partly present)
(1) Phosphoenolpyruvate <=> Oxaloacetate. Reaction R00345. No gene is listed for this step.
(2) Oxaloacetate <=> L-Aspartate. L-Aspartate + 2-Oxoglutarate <=> Oxaloacetate + L-Glutamate (R00355, EC 2.6.1.1). Catalysed by aspartate aminotransferase, mitochondrial: GOT2 (66070206).
(3) L-Aspartate <=> Oxaloacetate. Reaction R00355 (GOT2), as in step 2 of module M00170.
(4) Oxaloacetate <=> Phosphoenolpyruvate. ATP + Oxaloacetate <=> ADP + Phosphoenolpyruvate + CO2 (R00341, EC 4.1.1.49). Catalysed by phosphoenolpyruvate carboxykinase (ATP): PCK1 (66079071).

Further reactions
Acetyl-CoA <=> Malonyl-CoA. ATP + Acetyl-CoA + HCO3- <=> ADP + Orthophosphate + Malonyl-CoA (R00742, EC 6.4.1.2). Catalysed by acetyl-CoA carboxylase / biotin carboxylase 1: E1B28_007224 (66076300).
3-Hydroxypropionyl-CoA <=> Propenoyl-CoA. 3-Hydroxypropionyl-CoA <=> Propenoyl-CoA + H2O (R03045, EC 4.2.1.17). Catalysed by enoyl-CoA hydratase: E1B28_010001 (66079077).
Succinate <=> Fumarate. Quinone + Succinate <=> Hydroquinone + Fumarate (R02164, EC 1.3.5.1). Catalysed by succinate dehydrogenase (ubiquinone) flavoprotein subunit: SDH1_1 (66077759), SDH1_2 (66080739); succinate dehydrogenase (ubiquinone) iron-sulfur subunit: SDH2 (66069562); succinate dehydrogenase (ubiquinone) cytochrome b560 subunit: E1B28_011810 (66080885); succinate dehydrogenase (ubiquinone) membrane anchor subunit: E1B28_012601 (66081676).
Fumarate <=> (S)-Malate. (S)-Malate <=> Fumarate + H2O (R01082, EC 4.2.1.2). Catalysed by fumarate hydratase, class II: E1B28_001195 (66070271).
Crotonoyl-CoA <=> (S)-3-Hydroxybutanoyl-CoA. (S)-3-Hydroxybutanoyl-CoA <=> Crotonoyl-CoA + H2O (R03026, EC 4.2.1.17). Catalysed by enoyl-CoA hydratase: E1B28_010001.
Acetoacetyl-CoA <=> Acetyl-CoA. 2 Acetyl-CoA <=> CoA + Acetoacetyl-CoA (R00238, EC 2.3.1.9). Catalysed by acetyl-CoA C-acetyltransferase: E1B28_004437 (66073513).
Pyruvate <=> Oxaloacetate. ATP + Pyruvate + HCO3- <=> ADP + Orthophosphate + Oxaloacetate (R00344, EC 6.4.1.1). Catalysed by pyruvate carboxylase: E1B28_007511 (66076587).
Oxaloacetate <=> (S)-Malate. (S)-Malate + NAD+ <=> Oxaloacetate + NADH + H+ (R00342, EC 1.1.1.37). Catalysed by malate dehydrogenase: MDH1 (66072396), E1B28_013400 (66082475).
2-Oxoglutarate <=> Isocitrate. Isocitrate + NADP+ <=> 2-Oxoglutarate + CO2 + NADPH + H+ (R00267, EC 1.1.1.42). Catalysed by isocitrate dehydrogenase: E1B28_006319 (66075395).
Isocitrate <=> cis-Aconitate. Isocitrate <=> cis-Aconitate + H2O (R01900, EC 4.2.1.3). Catalysed by aconitate hydratase: E1B28_003874 (66072950).
cis-Aconitate <=> Citrate. Citrate <=> cis-Aconitate + H2O (R01325, EC 4.2.1.3). Catalysed by aconitate hydratase: E1B28_003874.
Citrate <=> Acetyl-CoA. ATP + Citrate + CoA <=> ADP + Orthophosphate + Acetyl-CoA + Oxaloacetate (R00352, EC 2.3.3.8). Catalysed by ATP citrate (pro-S)-lyase: E1B28_008427 (66077503).
2-Oxoglutarate + Acetyl-CoA <=> (R)-2-Hydroxybutane-1,2,4-tricarboxylate. Acetyl-CoA + H2O + 2-Oxoglutarate <=> (R)-2-Hydroxybutane-1,2,4-tricarboxylate + CoA (R00271, EC 2.3.3.14). Catalysed by homocitrate synthase: LYS4_1 (66080559).
(R)-2-Hydroxybutane-1,2,4-tricarboxylate <=> (Z)-But-1-ene-1,2,4-tricarboxylate. (R)-2-Hydroxybutane-1,2,4-tricarboxylate <=> (Z)-But-1-ene-1,2,4-tricarboxylate + H2O (R03444, EC 4.2.1.-). Catalysed by homoaconitase: E1B28_001276 (66070352).
(Z)-But-1-ene-1,2,4-tricarboxylate <=> Homoisocitrate. Homoisocitrate <=> (Z)-But-1-ene-1,2,4-tricarboxylate + H2O (R04371, EC 4.2.1.36). Catalysed by homoaconitate hydratase: LYS4_2 (66080571).
Homoisocitrate <=> 2-Oxoadipate. Homoisocitrate + NAD+ <=> 2-Oxoadipate + CO2 + NADH + H+ (R01934, EC 1.1.1.87). Catalysed by homoisocitrate dehydrogenase: E1B28_004546 (66073622).
Oxaloacetate + Acetyl-CoA <=> Citrate. Citrate + CoA <=> Acetyl-CoA + H2O + Oxaloacetate (R00351, EC 2.3.3.1, 2.3.3.5). Catalysed by citrate synthase: E1B28_011169 (66080244), CIT1 (66080421); 2-methylcitrate synthase: E1B28_008686 (66077762).
Isocitrate <=> Oxalosuccinate. Isocitrate + NADP+ <=> Oxalosuccinate + NADPH + H+ (R01899, EC 1.1.1.42). Catalysed by isocitrate dehydrogenase: E1B28_006319.
Oxalosuccinate <=> 2-Oxoglutarate. Oxalosuccinate <=> 2-Oxoglutarate + CO2 (R00268, EC 1.1.1.42). Catalysed by isocitrate dehydrogenase: E1B28_006319.
2-Oxoglutarate <=> L-Glutamate. L-Glutamate + NADP+ + H2O <=> 2-Oxoglutarate + Ammonia + NADPH + H+ (R00248, EC 1.4.1.4). Catalysed by glutamate dehydrogenase (NADP+): E1B28_005194 (66074270).
5-Oxopentanoate <=> Glutarate. 5-Oxopentanoate + NAD+ + H2O <=> Glutarate + NADH + H+ (R02401, EC 1.2.1.20). Catalysed by succinate-semialdehyde dehydrogenase / glutarate-semialdehyde dehydrogenase: E1B28_004772 (66073848).
Glutaryl-CoA <=> Crotonoyl-CoA. Glutaryl-CoA + Electron-transferring flavoprotein <=> Crotonoyl-CoA + Reduced electron-transferring flavoprotein + CO2 (R02488, EC 1.3.8.6). Catalysed by glutaryl-CoA dehydrogenase: E1B28_010160 (66079236).
Glycine <=> L-Serine. 5,10-Methylenetetrahydrofolate + Glycine + H2O <=> Tetrahydrofolate + L-Serine (R00945, EC 2.1.2.1). Catalysed by glycine hydroxymethyltransferase: E1B28_004994 (66074070).
L-Serine <=> Hydroxypyruvate. L-Serine + Glyoxylate <=> Hydroxypyruvate + Glycine (R00588, EC 2.6.1.45). Catalysed by alanine-glyoxylate transaminase / serine-glyoxylate transaminase / serine-pyruvate transaminase: E1B28_007444 (66076520).
Hydroxypyruvate <=> D-Glycerate. D-Glycerate + NAD+ <=> Hydroxypyruvate + NADH + H+ (R01388, EC 1.1.1.26, 1.1.1.81). Catalysed by glyoxylate reductase: E1B28_010089 (66079165); glyoxylate/hydroxypyruvate reductase: E1B28_004973 (66074049), E1B28_004988 (66074064).
2-Phospho-D-glycerate <=> Phosphoenolpyruvate. 2-Phospho-D-glycerate <=> Phosphoenolpyruvate + H2O (R00658, EC 4.2.1.11). Catalysed by enolase 1/2/3: E1B28_001837 (66070913).
5-Carboxy-2-pentenoyl-CoA <=> (3S)-3-Hydroxyadipyl-CoA. 5-Carboxy-2-pentenoyl-CoA + H2O <=> (3S)-3-Hydroxyadipyl-CoA (R06942, EC 4.2.1.17). Catalysed by enoyl-CoA hydratase: E1B28_010001.
(3S)-3-Hydroxyadipyl-CoA <=> 3-Oxoadipyl-CoA. (3S)-3-Hydroxyadipyl-CoA + NAD+ <=> 3-Oxoadipyl-CoA + NADH + H+ (R06941, EC 1.1.1.157). Catalysed by 3-hydroxybutyryl-CoA dehydrogenase: E1B28_010314 (66079390).
Pyruvate <=> L-Alanine. L-Alanine + 2-Oxoglutarate <=> Pyruvate + L-Glutamate (R00258, EC 2.6.1.2). Catalysed by alanine transaminase: E1B28_006293 (66075369).
Acetate <=> Acetyl phosphate. ATP + Acetate <=> ADP + Acetyl phosphate (R00315, EC 2.7.2.1). Catalysed by acetate kinase: E1B28_004697 (66073773).
Acetate <=> Acetyl-CoA. ATP + Acetate + CoA <=> AMP + Diphosphate + Acetyl-CoA (R00235, EC 6.2.1.1). Catalysed by acetyl-CoA synthetase: ACS1 (66075865).
Formate + Tetrahydrofolate <=> 10-Formyltetrahydrofolate. Tetrahydrofolate + Formate + ATP <=> ADP + Orthophosphate + 10-Formyltetrahydrofolate (R00943, EC 6.3.4.3). Catalysed by methylenetetrahydrofolate dehydrogenase (NADP+) / methenyltetrahydrofolate cyclohydrolase / formyltetrahydrofolate synthetase: E1B28_008814 (66077890).
10-Formyltetrahydrofolate <=> 5,10-Methenyltetrahydrofolate. 5,10-Methenyltetrahydrofolate + H2O <=> 10-Formyltetrahydrofolate + H+ (R01655, EC 3.5.4.9). Catalysed by methylenetetrahydrofolate dehydrogenase (NADP+) / methenyltetrahydrofolate cyclohydrolase / formyltetrahydrofolate synthetase: E1B28_008814.
5,10-Methenyltetrahydrofolate <=> 5,10-Methylenetetrahydrofolate. 5,10-Methylenetetrahydrofolate + NADP+ <=> 5,10-Methenyltetrahydrofolate + NADPH (R01220, EC 1.5.1.5). Catalysed by methylenetetrahydrofolate dehydrogenase (NADP+) / methenyltetrahydrofolate cyclohydrolase / formyltetrahydrofolate synthetase: E1B28_008814.
(2R)-3-Sulfolactate <=> 3-Sulfopyruvate. (2R)-3-Sulfolactate + NAD+ <=> 3-Sulfopyruvate + NADH + H+ (R07136, EC 1.1.1.37). Catalysed by malate dehydrogenase: MDH1, E1B28_013400.
D-Galactonate <=> 2-Dehydro-3-deoxy-D-galactonate. D-Galactonate <=> 2-Dehydro-3-deoxy-D-galactonate + H2O (R03033, EC 4.2.1.6). Catalysed by galactonate dehydratase: E1B28_006191 (66075267).
L-Aspartate <=> 4-Phospho-L-aspartate. ATP + L-Aspartate <=> ADP + 4-Phospho-L-aspartate (R00480, EC 2.7.2.4). Catalysed by aspartate kinase: E1B28_012686 (66081761).
4-Phospho-L-aspartate <=> L-Aspartate 4-semialdehyde. L-Aspartate 4-semialdehyde + Orthophosphate + NADP+ <=> 4-Phospho-L-aspartate + NADPH + H+ (R02291, EC 1.2.1.11). Catalysed by aspartate-semialdehyde dehydrogenase: E1B28_006150 (66075226).
3-Oxopropanoate <=> Acetyl-CoA. 3-Oxopropanoate + CoA + NAD+ <=> Acetyl-CoA + CO2 + NADH + H+ (R00705, EC 1.2.1.18, 1.2.1.27). Catalysed by malonate-semialdehyde dehydrogenase (acetylating) / methylmalonate-semialdehyde dehydrogenase: E1B28_000899 (66069975).
3-Oxopropanoate <=> Acetyl-CoA. 3-Oxopropanoate + CoA + NADP+ <=> Acetyl-CoA + CO2 + NADPH + H+ (R00706, EC 1.2.1.18). Catalysed by malonate-semialdehyde dehydrogenase (acetylating) / methylmalonate-semialdehyde dehydrogenase: E1B28_000899.
Glycerone <=> Glycerone phosphate. ATP + Glycerone <=> ADP + Glycerone phosphate (R01011, EC 2.7.1.29). Catalysed by triose/dihydroxyacetone kinase / FAD-AMP lyase (cyclizing): E1B28_006914 (66075990), E1B28_007669 (66076745).
D-Fructose 6-phosphate <=> D-Fructose 1,6-bisphosphate. ATP + D-Fructose 6-phosphate <=> ADP + D-Fructose 1,6-bisphosphate (R00756, EC 2.7.1.11). Catalysed by 6-phosphofructokinase 1: E1B28_011285 (66080360).
(S)-Malate <=> Pyruvate + CO2. (S)-Malate + NADP+ <=> Pyruvate + CO2 + NADPH + H+ (R00216, EC 1.1.1.40). Catalysed by malate dehydrogenase (oxaloacetate-decarboxylating)(NADP+): E1B28_006145 (66075221), E1B28_012534 (66081609).
2-Methylcitrate <=> (Z)-But-2-ene-1,2,3-tricarboxylate. 2-Methylcitrate <=> (Z)-But-2-ene-1,2,3-tricarboxylate + H2O (R04424, EC 4.2.1.79). Catalysed by 2-methylcitrate dehydratase: PDH1 (66069757).
D-Galacturonate <=> L-Galactonate. L-Galactonate + NADP+ <=> D-Galacturonate + NADPH + H+ (R07676, EC 1.1.1.-). Catalysed by D-galacturonate reductase: E1B28_001239 (66070315).
Acetaldehyde <=> Acetate. Acetaldehyde + NAD+ + H2O <=> Acetate + NADH + H+ (R00710, EC 1.2.1.3). Catalysed by aldehyde dehydrogenase (NAD+): E1B28_001181 (66070257), E1B28_002155 (66071231), E1B28_004448 (66073524), E1B28_005261 (66074337), E1B28_005280 (66074356), E1B28_005282 (66074358), E1B28_005629 (66074705), E1B28_006037 (66075113), E1B28_009454 (66078530), E1B28_010616 (66079692), E1B28_010618 (66079694), E1B28_013156 (66082231); aldehyde dehydrogenase family 7 member A1: E1B28_006610 (66075686).
Acetaldehyde <=> Acetate. Acetaldehyde + NADP+ + H2O <=> Acetate + NADPH + H+ (R00711, EC 1.2.1.5). Catalysed by aldehyde dehydrogenase (NAD(P)+): E1B28_009537 (66078613).
Ethylene oxide <=> Ethylene glycol. Ethylene oxide + H2O <=> Ethylene glycol (R05842, EC 3.3.2.10). Catalysed by soluble epoxide hydrolase / lipid-phosphate phosphatase: E1B28_004695 (66073771), E1B28_008290 (66077366).
Glycolate <=> Glyoxylate. Glycolate + NADP+ <=> Glyoxylate + NADPH + H+ (R00465, EC 1.1.1.79). Catalysed by glyoxylate/hydroxypyruvate reductase: E1B28_004973, E1B28_004988.
Glycolate <=> Glyoxylate. Glycolate + NAD+ <=> Glyoxylate + NADH + H+ (R00717, EC 1.1.1.26). Catalysed by glyoxylate reductase: E1B28_010089.
3-Hydroxypropanoate <=> 3-Oxopropanoate. 3-Hydroxypropanoate + NAD+ <=> 3-Oxopropanoate + NADH + H+ (R01608, EC 1.1.1.59). Catalysed by 3-hydroxyisobutyrate/3-hydroxypropionate dehydrogenase: E1B28_010121 (66079197).
Succinate <=> Succinyl-CoA. ITP + Succinate + CoA <=> IDP + Orthophosphate + Succinyl-CoA (R00727, EC 6.2.1.4). Catalysed by succinyl-CoA synthetase alpha subunit: SCSALPHA1 (66070109); succinyl-CoA synthetase beta subunit: E1B28_001336 (66070412).
(S)-Malate <=> Glyoxylate. (S)-Malate + CoA <=> Acetyl-CoA + H2O + Glyoxylate (R00472, EC 2.3.3.9). Catalysed by malate synthase: E1B28_000355 (66069431).
Pyruvate <=> Phosphoenolpyruvate. ATP + Pyruvate <=> ADP + Phosphoenolpyruvate (R00200, EC 2.7.1.40). Catalysed by pyruvate kinase: E1B28_001043 (66070119).
Pyruvate <=> Acetyl-CoA. Pyruvate + CoA + NAD+ <=> Acetyl-CoA + CO2 + NADH + H+ (R00209, EC 1.2.1.104). Catalysed by pyruvate dehydrogenase E1 component subunit alpha: E1B28_003261 (66072337); pyruvate dehydrogenase E1 component subunit beta: E1B28_004283 (66073359); dihydrolipoyl dehydrogenase: LPD1 (66075104); pyruvate dehydrogenase E2 component (dihydrolipoyllysine-residue acetyltransferase): E1B28_001185 (66070261).
Pyruvate + Succinate semialdehyde <=> 2,4-Dihydroxyhept-2-enedioate. Succinate semialdehyde + Pyruvate <=> 2,4-Dihydroxyhept-2-enedioate (R01647, EC 4.1.2.52). Catalysed by 4-hydroxy-2-oxoheptanedioate aldolase: E1B28_012990 (66082065), E1B28_012992 (66082067), E1B28_013420 (66082495), E1B28_013574 (66082649).
Succinate semialdehyde <=> Succinate. Succinate semialdehyde + NAD+ + H2O <=> Succinate + NADH + H+ (R00713, EC 1.2.1.16). Catalysed by succinate-semialdehyde dehydrogenase / glutarate-semialdehyde dehydrogenase: E1B28_004772.
Succinate semialdehyde <=> Succinate. Succinate semialdehyde + NADP+ + H2O <=> Succinate + NADPH + H+ (R00714, EC 1.2.1.16, 1.2.1.79). Catalysed by succinate-semialdehyde dehydrogenase / glutarate-semialdehyde dehydrogenase: E1B28_004772.
(S)-3-Hydroxybutanoyl-CoA <=> Acetoacetyl-CoA. (S)-3-Hydroxybutanoyl-CoA + NADP+ <=> Acetoacetyl-CoA + NADPH + H+ (R01976, EC 1.1.1.157). Catalysed by 3-hydroxybutyryl-CoA dehydrogenase: E1B28_010314.
L-Glutamate <=> L-Glutamine. 2 L-Glutamate + NAD+ <=> L-Glutamine + 2-Oxoglutarate + NADH + H+ (R00093, EC 1.4.1.14). Catalysed by glutamate synthase (NADH): GLT1 (66071664).
L-Glutamate <=> 2-Oxoglutarate. L-Glutamate + NAD+ + H2O <=> 2-Oxoglutarate + Ammonia + NADH + H+ (R00243, EC 1.4.1.2). Catalysed by glutamate dehydrogenase: E1B28_012762 (66081837).
